A KEGG organism pathway
Organism: Enterobacter sp. SES19 (Prokaryotes > Bacteria > Enterobacteria > Enterobacter)
Derived from the reference map by orthology, which does not show that the pathway is active here.
Only part of this genome's gene assignments is listed here.

## Reactions
* Cyclohexane-1-carboxylate => trans-4-Hydroxycyclohexanecarboxylate. Cyclohexane-1-carboxylate + 2 Reduced ferredoxin + Oxygen + 2 H+ <=> trans-4-Hydroxycyclohexanecarboxylate + 2 Oxidized ferredoxin + H2O (R13327, EC 1.14.15.40). Catalysed by ferredoxin, 2Fe-2S: fdx (GXP72_17155).
* 2-Hydroxymuconate <=> gamma-Oxalocrotonate (R03966, EC 5.3.2.6). Catalysed by 4-oxalocrotonate tautomerase: pptA (GXP72_12125).
* 3-Oxoadipyl-CoA => Succinyl-CoA + Acetyl-CoA. Succinyl-CoA + Acetyl-CoA <=> CoA + 3-Oxoadipyl-CoA (R00829, EC 2.3.1.16). Catalysed by acetyl-CoA acyltransferase: fadI (GXP72_16230), fadA (GXP72_21740).
* 3-Hydroxypimeloyl-CoA => 3-Oxopimeloyl-CoA. 3-Hydroxypimeloyl-CoA + NAD+ <=> 3-Oxopimeloyl-CoA + NADH + H+ (R05305, EC 1.1.1.35). Catalysed by 3-hydroxyacyl-CoA dehydrogenase / enoyl-CoA hydratase / 3-hydroxybutyryl-CoA epimerase: fadJ (GXP72_16225); 3-hydroxyacyl-CoA dehydrogenase / enoyl-CoA hydratase / 3-hydroxybutyryl-CoA epimerase / enoyl-CoA isomerase: fadB (GXP72_21735).
* 3-Oxopimeloyl-CoA => Glutaryl-CoA. 3-Oxopimeloyl-CoA + CoA <=> Glutaryl-CoA + Acetyl-CoA (R05586, EC 2.3.1.16). Catalysed by acetyl-CoA acyltransferase: fadI, fadA.
* Crotonoyl-CoA => (S)-3-Hydroxybutanoyl-CoA. (S)-3-Hydroxybutanoyl-CoA <=> Crotonoyl-CoA + H2O (R03026, EC 4.2.1.17). Catalysed by 3-hydroxyacyl-CoA dehydrogenase / enoyl-CoA hydratase / 3-hydroxybutyryl-CoA epimerase: fadJ; 3-hydroxyacyl-CoA dehydrogenase / enoyl-CoA hydratase / 3-hydroxybutyryl-CoA epimerase / enoyl-CoA isomerase: fadB.
* (S)-3-Hydroxybutanoyl-CoA => Acetoacetyl-CoA. (S)-3-Hydroxybutanoyl-CoA + NADP+ <=> Acetoacetyl-CoA + NADPH + H+ (R01976, EC 1.1.1.157). Catalysed by 3-hydroxybutyryl-CoA dehydrogenase: paaC (GXP72_10630).
* Acetoacetyl-CoA => Acetyl-CoA. 2 Acetyl-CoA <=> CoA + Acetoacetyl-CoA (R00238, EC 2.3.1.16). Catalysed by acetyl-CoA acyltransferase: fadI, fadA.

This pathway is Benzoate degradation - Enterobacter sp. SES19.
KEGG pathway ente00362
Class: Metabolism > Xenobiotics biodegradation and metabolism
